Eicosanoid metabolism in Homo sapiens
Subsystem of Treg_SpecificModel_matlab (HelikarLab/COMO), a genome-scale metabolic model of Homo sapiens. It holds 65 reactions and 20 genes.

reaction | equation | compartment | EC | gene rule | PMID
HMR_1315: HMR 1315 | H2O + Thromboxane A2 <-> 9S,11,15S-Trihydroxy-Thromboxa-5Z,13E-Dien-1-Oic Acid | endoplasmic_reticulum | - | - | -
HMR_1318: HMR 1318 | 6-Oxo-Prostaglandin F1Alpha <-> H2O + Prostaglandin I2 | cytoplasm | - | - | -
HMR_1373: HMR 1373 | Delta12-Prostaglandin J2 <-> Prostaglandin J2 | cytoplasm | - | - | -
HMR_1332: HMR 1332 | Prostaglandin J2 + H2O <-> Prostaglandin D2 | cytoplasm | 1.1.1.184, 1.1.1.189 | - | -
HMR_1329: (5Z, 13E)- (15S)-9Alpha, 11Alpha, 15-Trihydroxyprosta-5, 13-Dienoate:NADP+ 11-Oxidoreductase | H+ + NADPH + Prostaglandin D2 <-> NADP+ + Prostaglandin F2Alpha | cytoplasm | 1.1.1.188 | AKR1C3 | -
15KPROSTGF2c: Formation of 15-Keto-Prostaglandin F2A | NAD+ + Prostaglandin F2Alpha <-> 15-Keto-Prostaglandin F2A + H+ + NADH | cytoplasm | 1.1.1.141, 1.1.1.196 | HPGD | -
HMR_1325: HMR 1325 | NAD+ + Prostaglandin F2Alpha -> H+ + NADH + Prostaglandin H2 | cytoplasm | 1.1.1.188 | AKR1C3 | -
HMR_1312 | Prostaglandin H2 -> Prostaglandin E2 | cytoplasm | 5.3.99.3 | PTGES3 or PTGES2 or PTGES | -
RE2069C: RE2069 | Prostaglandin E2 <-> Prostaglandin-B2 + H2O | cytoplasm | - | - | -
RE3567C: Prostaglandin-A1 Delta-Isomerase | Prostaglandin-C2 <-> Prostaglandin-B2 | cytoplasm | 5.3.3.9 | - | -
RE1077C: RE1077 | Prostaglandin H2 <-> Malonic Dialdehyde + (12S)-12-hydroxyheptadeca-5,8,10-trienoic acid (12S-HHT) + 2 H+ | cytoplasm | 5.3.99.5 | - | -
RE2799C: Prostaglandin-F Synthase | NADP+ + Prostaglandin F2Alpha <-> H+ + NADPH + Prostaglandin H2 | cytoplasm | 1.1.1.188 | - | -
RE3422C: RE3422 | Prostaglandin D2 <-> 15-Deoxy-Pgd2 + H2O | cytoplasm | 1.4.3.6 | - | -
RE2080C: RE2080 | Prostaglandin J2 <-> 15-Deoxy-Prostaglandin J2 + H2O | cytoplasm | - | - | -
RE3423C: RE3423 | Delta12-Prostaglandin J2 <-> 15-Deoxy-Prostaglandin J2 + H2O | cytoplasm | 1.4.3.6 | - | -
HMR_1388: Arachidonate 15-Lipoxygenase | Dihomo-Gamma-Linolenate + Oxygen -> 15-Hydroperoxyeicosa-8Z,11Z,13E-Trienoate | cytoplasm | 1.13.11.33 | ALOX15 or ALOX15B | -
RE3570C: RE3570 | 15-Hydroperoxyeicosa-8Z,11Z,13E-Trienoate + 2 H+ <-> 15-Hydroxy-(8Z,11Z,13E)-Eicosatrienoate + H2O | cytoplasm | 1.13.11.31 | - | -
LTC4CP: Leukotriene C4 carboxypeptidase | H2O + Leukotriene C4 <-> Glycine + Leukotriene F4 | cytoplasm | 2.3.2.2 | - | -
LTD4DP: Leukotriene D4 dipeptidase | H2O + Leukotriene D4 <-> Glycine + Leukotriene E4 | cytoplasm | 3.4.14.6 | - | -
GGT6: Gamma-glutamyltransferase | L-Glutamate + Leukotriene E4 <-> H2O + Leukotriene F4 | cytoplasm | 2.3.2.2 | - | -
LTC4Sr: Leukotriene C4 synthase | Reduced Glutathione + Leukotriene A4 -> Leukotriene C4 | endoplasmic_reticulum | 4.4.1.20 | LTC4S or MGST3 or MGST2 | -
P4504F121r: Cytochrome p450 4F12/4F2 | Arachidonate + H+ + NADPH + Oxygen -> H2O + NADP+ + W-Hydroxyl Arachidonic Acid | endoplasmic_reticulum | 1.14.14.1 | CYP4F12 | -
P4504F122r: Cytochrome p450 4F12/4F2 | H+ + Leukotriene B4 + NADPH + Oxygen -> H2O + W-Hydroxyl Leukotriene B4 + NADP+ | endoplasmic_reticulum | 1.14.14.1 | CYP4F3 or CYP4F2 or CYP4F12 | -
P450LTB4r: Cytochrome p450 leukotriene B4 | W-Hydroxyl Leukotriene B4 + NADPH + 1.5 Oxygen -> 2 H2O + W-Carboxy Leukotriene B4 + NADP+ | endoplasmic_reticulum | - | - | -
RE3012R: Aldehyde Dehydrogenase (NAD+) | 20-Oxo-Leukotriene B4 + H2O + NAD+ <-> 2 H+ + W-Carboxy Leukotriene B4 + NADH | endoplasmic_reticulum | 1.2.1.3 | ALDH3A2 or ALDH3A1 | -
RE3016R: RE3016 | H2O + H+ + W-Carboxy Leukotriene B4 <-> 20-Trihydroxy-Leukotriene-B4 | endoplasmic_reticulum | 1.1.1.2 | - | -
RE3011R: Alcohol Dehydrogenase | W-Hydroxyl Leukotriene B4 + NAD+ <-> 20-Oxo-Leukotriene B4 + H+ + NADH | endoplasmic_reticulum | 1.1.1.1 | - | -
RE3017R: RE3017 | 20-Oxo-Leukotriene B4 + H2O <-> 20-Dihydroxyleukotriene B4 | endoplasmic_reticulum | 1.3.3.6 | - | -
RE3015R: Leukotriene-B4 20-Monooxygenase | 20-Dihydroxyleukotriene B4 + H+ + NADPH + Oxygen -> 20-Trihydroxy-Leukotriene-B4 + H2O + NADP+ | endoplasmic_reticulum | 1.14.13.30 | CYP4F2 or CYP4F3 or CYP4F22 | -
RE3014R: Leukotriene-B4 20-Monooxygenase | H+ + W-Hydroxyl Leukotriene B4 + NADPH + Oxygen -> 20-Dihydroxyleukotriene B4 + H2O + NADP+ | endoplasmic_reticulum | 1.14.13.30 | CYP4F2 or CYP4F3 or CYP4F22 | -
PGESr: Prostaglandin E synthase | Prostaglandin H2 <-> Prostaglandin E2 | endoplasmic_reticulum | 5.3.99.3 | PTGES2 or PTGES | -
RE1978C: RE1978 | Anandamide + H2O <-> Arachidonate + Ethanolamine | cytoplasm | - | - | -
ALOX12: Arachidonate 12-lipoxygenase | Arachidonate + Oxygen -> 12-Hydroperoxyeicosa-5,8,10,14-tetraenoate | cytoplasm | 1.13.11.31 | ALOX12 | -
ALOX15: Arachidonate 15-lipoxygenase | Arachidonate + Oxygen -> 15S-Hydroperoxyeicosatetraenoate | cytoplasm | 1.13.11.33 | ALOX15B or ALOX15 | -
RE3490C: RE3490 | 15S-Hydroperoxyeicosatetraenoate <-> 15(S)-(15R)-15-Hydroxyeicosa-5Z,8Z,11Z,13E,17Z-Pentaenoate + H2O | cytoplasm | 3.1.2.2 | - | -
ALOX5: Arachidonate 5-lipoxygenase | Arachidonate + Oxygen -> 5(S)-Hydroperoxyeicosatetraenoic Acid | cytoplasm | 1.13.11.34 | ALOX5 | -
ALOX52: Arachidonate 5-lipoxygenase | 5(S)-Hydroperoxyeicosatetraenoic Acid -> H2O + Leukotriene A4 | cytoplasm | 1.13.11.34 | ALOX5 | 2829172
LTA4H: Leukotriene A-4 hydrolase | H2O + Leukotriene A4 -> Leukotriene B4 | cytoplasm | 3.3.2.6 | LTA4H | -
RE2078M: RE2078 | Prostaglandin E2 <-> Prostaglandin-A2 + H2O | mitochondrion | - | - | -
RE2079R: RE2079 | Prostaglandin D2 <-> Prostaglandin J2 + H2O | endoplasmic_reticulum | - | - | -
RE3421R: RE3421 | Prostaglandin J2 <-> Delta12-Prostaglandin J2 | endoplasmic_reticulum | - | - | -
RE3524R: RE3524 | Prostaglandin D2 <-> Delta12-Prostaglandin J2 + H2O | endoplasmic_reticulum | 3.3.2.6 | - | -
RE2958C: RE2958 | H2O + Prostaglandin I2 <-> 6-Oxo-Prostaglandin F1Alpha | endoplasmic_reticulum | - | - | -
RE3012C: Aldehyde Dehydrogenase (NAD+) | 20-Oxo-Leukotriene B4 + H2O + NAD+ <-> 2 H+ + W-Carboxy Leukotriene B4 + NADH | cytoplasm | 1.2.1.3 | ALDH9A1 or ALDH3A1 | -
RE3430M: RE3430 | 12-Oxo-Leukotriene B4 + H+ + NADH <-> 10,11-Dihydro-12-Oxo-Ltb4 + NAD+ | mitochondrion | 1.14.13.30 | - | -
RE3430X: RE3430 | 12-Oxo-Leukotriene B4 + H+ + NADH <-> 10,11-Dihydro-12-Oxo-Ltb4 + NAD+ | peroxisome | 1.14.13.30 | - | -
RE3431C: RE3431 | 10,11-Dihydro-Leukotriene B4 <-> 10,11-Dihydro-12-Epi-Leukotriene B4 | cytoplasm | 2.5.1.10 | - | -
RE3434C: Leukotriene-B4 20-Monooxygenase | 10,11-Dihydro-12-Epi-Leukotriene B4 + H+ + NADPH + Oxygen -> 20-Oh-10,11-Dihydro-Leukotriene B4 + H2O + NADP+ | cytoplasm | 1.14.13.30 | - | -
RE3436C: Leukotriene-B4 20-Monooxygenase | 20-Oh-10,11-Dihydro-Leukotriene B4 + H+ + NADPH + Oxygen -> 10,11-Dihydro-20-Dihydroxy-Leukotriene B4 + H2O + NADP+ | cytoplasm | 1.14.13.30 | - | -
RE3435C: Leukotriene-B4 20-Monooxygenase | 10,11-Dihydro-20-Dihydroxy-Leukotriene B4 + H+ + NADPH + Oxygen -> 10,11-Dihydro-20-Trihydroxy-Leukotriene B4 + H2O + NADP+ | cytoplasm | 1.14.13.30 | - | -
RE3437C: RE3437 | 10,11-Dihydro-20-Trihydroxy-Leukotriene B4 <-> 20-COOH-10,11-Dihydro-Leukotriene B4 + H2O + H+ | cytoplasm | 2.3.1.16 | - | -
RE3485C: Arachidonate 5-Lipoxygenase | Oxygen + Timnodonic Acid C20:5, N-3 -> 5-Hydroperoxy-Epa | cytoplasm | 1.13.11.34 | - | -
RE3486C: RE3486 | 5-Hydroperoxy-Epa <-> Leukotriene A5 + H2O | cytoplasm | 1.14.13.30 | - | -
RE3491C: Leukotriene-A4 Hydrolase | Leukotriene A5 + H2O <-> Leukotriene B5 | cytoplasm | 3.3.2.6 | - | -
RE3493C: RE3493 | 5-Hydroperoxy-Epa + 2 H+ <-> (+-)-5-Hydroxy-6E,8Z,11Z,14Z,17Z-Eicosapentaenoic Acid + H2O | cytoplasm | 1.3.3.6 | - | -
RE3488C: Prostaglandin-Endoperoxide Synthase | Oxygen + Timnodonic Acid C20:5, N-3 -> 15(S)-Hydroperoxy-Epe | cytoplasm | 1.14.99.1 | - | -
RE3496C: Prostaglandin-E Synthase | Prostaglandin H3 <-> Prostaglandin-E3 | cytoplasm | 5.3.99.3 | - | -
RE3566C: RE3566 | Prostaglandin-A2 <-> Prostaglandin-C2 | cytoplasm | 1.13.11.31 | - | -
RE3587C: Prostaglandin-E Synthase | Prostaglandin H1 <-> Prostaglandin E1 | cytoplasm | 5.3.99.3 | - | -
RE3568C: RE3568 | Prostaglandin E1 <-> Prostaglandin-A1 + H2O | cytoplasm | 1.13.11.31 | - | -
RE3556C: RE3556 | Prostaglandin-A1 <-> Prostaglandin-C1 | cytoplasm | 5.3.3.9 | - | -
RE3565C: Prostaglandin-A1 Delta-Isomerase | Prostaglandin-C1 <-> Prostaglandin-B1 | cytoplasm | 5.3.3.9 | - | -
TXB2c: Formation of Thromboxane B2 | H2O + Thromboxane A2 <-> Thromboxane B2 | cytoplasm | - | - | -
RE3477C1: NAD Dependent 11-Hydroxythromboxane B2 Dehydrogenase | NAD+ + Thromboxane B2 -> 11-Dehydrothromboxane B2 + H+ + NADH | cytoplasm | - | - | -
HMR_1317: HMR 1317 | 11-Dehydrothromboxane B2 + H+ + NADH <-> 9S,11,15S-Trihydroxy-Thromboxa-5Z,13E-Dien-1-Oic Acid + NAD+ | cytoplasm | 5.3.99.5 | - | -

Genes: HPGD, ALOX12, ALOX15B, ALOX15, ALOX5, PTGES3, PTGES2, PTGES, AKR1C3, LTA4H, LTC4S, MGST3, MGST2, CYP4F12, CYP4F3, CYP4F2, ALDH9A1, ALDH3A1, ALDH3A2, CYP4F22